Microbial metabolism in diverse environments - Bordetella avium (part 2 of 2)
KEGG pathway bav01120
Organism: Bordetella avium (Prokaryotes > Bacteria > Betaproteobacteria > Bordetella)
Derived from the reference map by orthology, which does not show that the pathway is active here.

Further reactions
  Succinate semialdehyde <=> Succinate. Succinate semialdehyde + NAD+ + H2O <=> Succinate + NADH + H+ (R00713, EC 1.2.1.16). Catalysed by succinate-semialdehyde dehydrogenase / glutarate-semialdehyde dehydrogenase: BAV0042, gabD.
  Succinate semialdehyde <=> Succinate. Succinate semialdehyde + NADP+ + H2O <=> Succinate + NADPH + H+ (R00714, EC 1.2.1.16, 1.2.1.79). Catalysed by succinate-semialdehyde dehydrogenase / glutarate-semialdehyde dehydrogenase: BAV0042, gabD.
  (S)-3-Hydroxybutanoyl-CoA <=> Acetoacetyl-CoA. (S)-3-Hydroxybutanoyl-CoA + NADP+ <=> Acetoacetyl-CoA + NADPH + H+ (R01976, EC 1.1.1.157). Catalysed by 3-hydroxybutyryl-CoA dehydrogenase: BAV0216, BAV0312, dcaH.
  Oxaloacetate <=> Phosphoenolpyruvate. GTP + Oxaloacetate <=> GDP + Phosphoenolpyruvate + CO2 (R00431, EC 4.1.1.32). Catalysed by phosphoenolpyruvate carboxykinase (GTP): pckG (BAV1626).
  Oxaloacetate <=> Phosphoenolpyruvate. ITP + Oxaloacetate <=> IDP + Phosphoenolpyruvate + CO2 (R00726, EC 4.1.1.32). Catalysed by phosphoenolpyruvate carboxykinase (GTP): pckG.
  Adipyl-CoA <=> 5-Carboxy-2-pentenoyl-CoA. Adipyl-CoA + FAD <=> 5-Carboxy-2-pentenoyl-CoA + FADH2 (R06943, EC 1.3.99.-). Catalysed by acyl-CoA dehydrogenase: dcaA (BAV3195).
  L-Glutamate <=> L-Glutamine. 2 L-Glutamate + NADP+ <=> L-Glutamine + 2-Oxoglutarate + NADPH + H+ (R00114, EC 1.4.1.13). Catalysed by glutamate synthase (NADPH) large chain: gltB; glutamate synthase (NADPH) small chain: gltD.
  L-Glutamate <=> 2-Oxoglutarate. L-Glutamate + NAD+ + H2O <=> 2-Oxoglutarate + Ammonia + NADH + H+ (R00243, EC 1.4.1.3). Catalysed by glutamate dehydrogenase (NAD(P)+): gdhA.
  2-Oxoglutarate <=> Succinyl-CoA. 2-Oxoglutarate + CoA + NAD+ <=> Succinyl-CoA + CO2 + NADH + H+ (R08549, EC 1.2.1.105). Catalysed by 2-oxoglutarate dehydrogenase E1 component: sucA (BAV1203); dihydrolipoyl dehydrogenase: odhL, lpdA, BAV1972; 2-oxoglutarate dehydrogenase E2 component (dihydrolipoamide succinyltransferase): sucB (BAV1204).
  L-Glutamate <=> 4-Aminobutanoate. L-Glutamate <=> 4-Aminobutanoate + CO2 (R00261, EC 4.1.1.15). Catalysed by glutamate decarboxylase: gadA2 (BAV2797).
  4-Aminobutanoate <=> Succinate semialdehyde. 4-Aminobutanoate + 2-Oxoglutarate <=> Succinate semialdehyde + L-Glutamate (R01648, EC 2.6.1.19). Catalysed by 4-aminobutyrate aminotransferase: goaG2 (BAV2548); 4-aminobutyrate aminotransferase / (S)-3-amino-2-methylpropionate transaminase / 5-aminovalerate transaminase: goaG1.
  4-Aminobutanoate <=> Succinate semialdehyde. 4-Aminobutanoate + Pyruvate <=> Succinate semialdehyde + L-Alanine (R10178, EC 2.6.1.96). Catalysed by 4-aminobutyrate---pyruvate transaminase: BAV2206.
  L-Glutamate <=> L-Glutamyl-tRNA(Glu). tRNA(Glu) + L-Glutamate + ATP <=> L-Glutamyl-tRNA(Glu) + Diphosphate + AMP (R05578, EC 6.1.1.17). Catalysed by glutamyl-tRNA synthetase: gltX (BAV2977).
  L-Glutamyl-tRNA(Glu) <=> (S)-4-Amino-5-oxopentanoate. L-Glutamyl-tRNA(Glu) + NADPH + H+ <=> (S)-4-Amino-5-oxopentanoate + tRNA(Glu) + NADP+ (R04109, EC 1.2.1.70). Catalysed by glutamyl-tRNA reductase: hemA (BAV0296).
  (S)-4-Amino-5-oxopentanoate <=> 5-Aminolevulinate. 5-Aminolevulinate <=> (S)-4-Amino-5-oxopentanoate (R02272, EC 5.4.3.8). Catalysed by glutamate-1-semialdehyde 2,1-aminomutase: hemL (BAV3016).
  5-Aminolevulinate <=> Porphobilinogen. 2 5-Aminolevulinate <=> Porphobilinogen + 2 H2O (R00036, EC 4.2.1.24). Catalysed by porphobilinogen synthase: hemB (BAV0065).
  Porphobilinogen <=> Hydroxymethylbilane. 4 Porphobilinogen + H2O <=> Hydroxymethylbilane + 4 Ammonia (R00084, EC 2.5.1.61). Catalysed by hydroxymethylbilane synthase: hemC (BAV2300).
  Hydroxymethylbilane <=> Uroporphyrinogen III. Hydroxymethylbilane <=> Uroporphyrinogen III + H2O (R03165, EC 4.2.1.75). Catalysed by uroporphyrinogen-III synthase: hemD (BAV2299).
  Uroporphyrinogen III <=> Precorrin 2. 2 S-Adenosyl-L-methionine + Uroporphyrinogen III <=> 2 S-Adenosyl-L-homocysteine + Precorrin 2 (R03194, EC 2.1.1.107). Catalysed by uroporphyrin-III C-methyltransferase / precorrin-2 dehydrogenase / sirohydrochlorin ferrochelatase: cysG (BAV0848); uroporphyrin-III C-methyltransferase: hemX (BAV2298).
  Precorrin 2 <=> Sirohydrochlorin. Precorrin 2 + NAD+ <=> Sirohydrochlorin + NADH + H+ (R03947, EC 1.3.1.76). Catalysed by uroporphyrin-III C-methyltransferase / precorrin-2 dehydrogenase / sirohydrochlorin ferrochelatase: cysG.
  3-Phospho-D-glycerate <=> 3-Phosphonooxypyruvate. 3-Phospho-D-glycerate + NAD+ <=> 3-Phosphonooxypyruvate + NADH + H+ (R01513, EC 1.1.1.95). Catalysed by D-3-phosphoglycerate dehydrogenase / 2-oxoglutarate reductase: serA (BAV3093).
  D-Ribose 5-phosphate <=> 5-Phospho-alpha-D-ribose 1-diphosphate. ATP + D-Ribose 5-phosphate <=> AMP + 5-Phospho-alpha-D-ribose 1-diphosphate (R01049, EC 2.7.6.1). Catalysed by ribose-phosphate pyrophosphokinase: prs (BAV0537).
  D-Lysine <=> 6-Amino-2-oxohexanoate. D-Lysine + 2-Oxo acid <=> 6-Amino-2-oxohexanoate + D-Amino acid (R02851, EC 2.6.1.21). Catalysed by D-alanine transaminase: dat (BAV0136).
  L-Serine <=> O-Acetyl-L-serine. L-Serine + Acetyl-CoA <=> O-Acetyl-L-serine + CoA (R00586, EC 2.3.1.30). Catalysed by serine O-acetyltransferase: srpH (BAV2552).
  L-Serine <=> 5,10-Methylenetetrahydromethanopterin. L-Serine + 5,6,7,8-Tetrahydromethanopterin <=> 5,10-Methylenetetrahydromethanopterin + Glycine + H2O (R09099, EC 2.1.2.1). Catalysed by glycine hydroxymethyltransferase: glyA.
  2-Phospho-D-glycerate <=> 3-Phospho-D-glycerate (R01518, EC 5.4.2.11). Catalysed by 2,3-bisphosphoglycerate-dependent phosphoglycerate mutase: gpmA (BAV0243); 2,3-bisphosphoglycerate-dependent phosphoglycerate mutase: gpmB (BAV0921).
  alpha-D-Glucose 6-phosphate <=> beta-D-Fructose 6-phosphate (R02740, EC 5.3.1.9). Catalysed by glucose-6-phosphate isomerase: pgi.
  Homogentisate <=> 4-Maleylacetoacetate. Homogentisate + Oxygen <=> 4-Maleylacetoacetate (R02519, EC 1.13.11.5). Catalysed by homogentisate 1,2-dioxygenase: hmgA (BAV0528).
  4-Maleylacetoacetate <=> 4-Fumarylacetoacetate (R03181, EC 5.2.1.2). Catalysed by maleylacetoacetate isomerase: nagL (BAV1784), maaI (BAV2402).
  2,5-Dihydroxybenzoate <=> Maleylpyruvate. 2,5-Dihydroxybenzoate + Oxygen <=> Maleylpyruvate (R02656, EC 1.13.11.4). Catalysed by gentisate 1,2-dioxygenase: phnG (BAV0613), nagI (BAV1782), BAV1915.
  3-Fumarylpyruvate <=> Fumarate + Pyruvate. 3-Fumarylpyruvate + H2O <=> Fumarate + Pyruvate (R01085, EC 3.7.1.20). Catalysed by fumarylpyruvate hydrolase: nagK (BAV1783), BAV2295.
  4-Hydroxybenzoate <=> Phenol. 4-Hydroxybenzoate <=> Phenol + CO2 (R01238, EC 4.1.1.61). Catalysed by flavin prenyltransferase: ubiX (BAV0300).
  Formate <=> CO2. Formate + NAD+ <=> H+ + CO2 + NADH (R00519, EC 1.17.1.9). Catalysed by formate dehydrogenase major subunit: fdsA (BAV0816), fdnG (BAV3142); formate dehydrogenase iron-sulfur subunit: fdsB (BAV0817), fdnH (BAV3144); formate dehydrogenase subunit delta: fdsD (BAV0814); formate dehydrogenase subunit gamma: fdsG (BAV0818), fdnI (BAV3145).
  4-Hydroxybenzoate <=> 4-Hydroxybenzoyl-CoA. 4-Hydroxybenzoyl-CoA + H2O <=> 4-Hydroxybenzoate + CoA (R01301, EC 3.1.2.23). Catalysed by 4-hydroxybenzoyl-CoA thioesterase: BAV3019.
  2,3-Dihydroxybenzoate <=> Catechol. 2,3-Dihydroxybenzoate <=> Catechol + CO2 (R00821, EC 4.1.1.46). Catalysed by 2,3-dihydroxybenzoate decarboxylase: BAV2745.
  3-Hydroxybenzoate <=> 2,5-Dihydroxybenzoate. 3-Hydroxybenzoate + Oxygen + NADH + H+ <=> 2,5-Dihydroxybenzoate + NAD+ + H2O (R02589, EC 1.14.13.24). Catalysed by 3-hydroxybenzoate 6-monooxygenase: BAV1787.
  S-(Hydroxymethyl)glutathione <=> S-Formylglutathione. S-(Hydroxymethyl)glutathione + NAD+ <=> S-Formylglutathione + NADH + H+ (R06983, EC 1.1.1.284). Catalysed by S-(hydroxymethyl)glutathione dehydrogenase / alcohol dehydrogenase: adhC (BAV3289).
  S-Formylglutathione <=> Formate. S-Formylglutathione + H2O <=> Formate + Glutathione (R00527, EC 3.1.2.12). Catalysed by S-formylglutathione hydrolase: BAV3288.
  D-Gluconic acid <=> 2-Keto-D-gluconic acid. D-Gluconic acid + FAD <=> 2-Keto-D-gluconic acid + FADH2 (R01741, EC 1.1.99.3). Catalysed by gluconate 2-dehydrogenase alpha chain: BAV3248; gluconate 2-dehydrogenase gamma chain: BAV3249; gluconate 2-dehydrogenase (acceptor) , cytochrome c subunit: adhB (BAV1805), BAV3247.
  L-Aspartate 4-semialdehyde <=> (2S,4S)-4-Hydroxy-2,3,4,5-tetrahydrodipicolinate. L-Aspartate 4-semialdehyde + Pyruvate <=> (2S,4S)-4-Hydroxy-2,3,4,5-tetrahydrodipicolinate + H2O (R10147, EC 4.3.3.7). Catalysed by 4-hydroxy-tetrahydrodipicolinate synthase: dapA1 (BAV0110), BAV0681, dapA2 (BAV2594), dapA3 (BAV2708).
  Ectoine <=> 5-Hydroxyectoine. Ectoine + 2-Oxoglutarate + Oxygen <=> 5-Hydroxyectoine + Succinate + CO2 (R08050, EC 1.14.11.55). Catalysed by ectoine hydroxylase: thpD (BAV2371).
  2-Oxohept-3-enedioate <=> 2,4-Dihydroxyhept-2-enedioate. 2-Oxohept-3-enedioate + H2O <=> 2,4-Dihydroxyhept-2-enedioate (R04132, EC 4.2.1.-). Catalysed by 2-oxo-hept-3-ene-1,7-dioate hydratase: hpaH (BAV0662), hpaH (BAV1262).
  3-Hydroxypimeloyl-CoA <=> 3-Oxopimeloyl-CoA. 3-Hydroxypimeloyl-CoA + NAD+ <=> 3-Oxopimeloyl-CoA + NADH + H+ (R05305, EC 1.1.1.35). Catalysed by 3-hydroxyacyl-CoA dehydrogenase: phbB.
  3-Oxopimeloyl-CoA <=> Glutaryl-CoA. 3-Oxopimeloyl-CoA + CoA <=> Glutaryl-CoA + Acetyl-CoA (R05586, EC 2.3.1.16). Catalysed by acetyl-CoA acyltransferase: BAV2554.
  5-Hydroxyisourate <=> 5-Hydroxy-2-oxo-4-ureido-2,5-dihydro-1H-imidazole-5-carboxylate. 5-Hydroxyisourate + H2O <=> 5-Hydroxy-2-oxo-4-ureido-2,5-dihydro-1H-imidazole-5-carboxylate (R06601, EC 3.5.2.17). Catalysed by 5-hydroxyisourate hydrolase: BAV2050.
  Ammonia <=> L-Glutamine. ATP + L-Glutamate + Ammonia <=> ADP + Orthophosphate + L-Glutamine (R00253, EC 6.3.1.2). Catalysed by glutamine synthetase: glnA (BAV1931).
  Urate <=> 5-Hydroxyisourate. Urate + NADH + H+ + Oxygen <=> 5-Hydroxyisourate + NAD+ + H2O (R09514, EC 1.14.13.113). Catalysed by FAD-dependent urate hydroxylase: BAV1564.
  Acrylic acid <=> Acrylamide. Acrylic acid + Ammonia <=> Acrylamide + H2O (R05551, EC 3.5.1.4). Catalysed by amidase: BAV0996, BAV2498.
  3-Oxoadipate <=> 3-Oxoadipyl-CoA. Succinyl-CoA + 3-Oxoadipate <=> Succinate + 3-Oxoadipyl-CoA (R02990, EC 2.8.3.6). Catalysed by 3-oxoadipate CoA-transferase, alpha subunit: catI (BAV0309); 3-oxoadipate CoA-transferase, beta subunit: catJ (BAV0308).
  Anthranilate <=> Anthraniloyl-CoA. ATP + Anthranilate + CoA <=> AMP + Diphosphate + Anthraniloyl-CoA (R00982, EC 6.2.1.32). Catalysed by 2-aminobenzoate-CoA ligase: BAV3020.
  Anthraniloyl-CoA <=> 2-Amino-5-oxocyclohex-1-enecarbonyl-CoA. Anthraniloyl-CoA + Oxygen + 2 NADH + 2 H+ <=> 2-Amino-5-oxocyclohex-1-enecarbonyl-CoA + H2O + 2 NAD+ (R03998, EC 1.14.13.40). Catalysed by anthraniloyl-CoA monooxygenase: BAV3024.
  Anthraniloyl-CoA <=> 2-Amino-5-oxocyclohex-1-enecarbonyl-CoA. Anthraniloyl-CoA + Oxygen + 2 NADPH + 2 H+ <=> 2-Amino-5-oxocyclohex-1-enecarbonyl-CoA + H2O + 2 NADP+ (R03999, EC 1.14.13.40). Catalysed by anthraniloyl-CoA monooxygenase: BAV3024.
  Thiosulfate <=> Sulfite. Thiosulfate + Cyanide ion <=> Sulfite + Thiocyanate (R01931, EC 2.8.1.1). Catalysed by thiosulfate/3-mercaptopyruvate sulfurtransferase: cysA (BAV1841), BAV2182.
  D-Glucose 1-phosphate <=> UDP-glucose. UTP + D-Glucose 1-phosphate <=> Diphosphate + UDP-glucose (R00289, EC 2.7.7.9). Catalysed by UTP--glucose-1-phosphate uridylyltransferase: gtaB (BAV2767).
  UDP-glucose <=> UDP-glucuronate. UDP-glucose + H2O + 2 NAD+ <=> UDP-glucuronate + 2 NADH + 2 H+ (R00286, EC 1.1.1.22). Catalysed by UDPglucose 6-dehydrogenase: rkpK (BAV3273).
  O-Phospho-L-serine <=> L-Serine. O-Phospho-L-serine + H2O <=> L-Serine + Orthophosphate (R00582, EC 3.1.3.3). Catalysed by phosphoserine phosphatase: serB (BAV1062).
  Ethanol <=> Acetaldehyde. Ethanol + NAD+ <=> Acetaldehyde + NADH + H+ (R00754, EC 1.1.1.1). Catalysed by S-(hydroxymethyl)glutathione dehydrogenase / alcohol dehydrogenase: adhC; alcohol dehydrogenase, propanol-preferring: BAV0490.
  D-Fructose 1-phosphate <=> Glycerone phosphate. D-Fructose 1-phosphate <=> Glycerone phosphate + D-Glyceraldehyde (R02568, EC 4.1.2.13). Catalysed by fructose-bisphosphate aldolase, class II: fba.
  D-Glucose 1-phosphate <=> alpha-D-Glucose 6-phosphate (R00959, EC 5.4.2.2). Catalysed by phosphomannomutase / phosphoglucomutase: pgm (BAV0520).
  Butanal <=> Butanoyl-CoA. Butanal + CoA + NAD+ <=> Butanoyl-CoA + NADH + H+ (R01172, EC 1.2.1.10). Catalysed by acetaldehyde dehydrogenase: bphG.
  Benzoyl phosphate <=> Benzoate. Benzoyl phosphate + H2O <=> Benzoate + Orthophosphate (R01421, EC 3.6.1.7). Catalysed by acylphosphatase: BAV3402.
  4-Pyridoxate <=> 2-Methyl-3-hydroxy-5-formylpyridine-4-carboxylate. 4-Pyridoxate + Acceptor <=> 2-Methyl-3-hydroxy-5-formylpyridine-4-carboxylate + Reduced acceptor (R02993, EC 1.1.99.42). Catalysed by 4-pyridoxate dehydrogenase: betA (BAV1907).
  Pyridoxamine <=> Pyridoxal. Pyridoxamine + H2O + Oxygen <=> Pyridoxal + Ammonia + Hydrogen peroxide (R01710, EC 1.4.3.5). Catalysed by pyridoxamine 5'-phosphate oxidase: pdxH (BAV2823).
  Pyridoxine <=> Pyridoxal. Pyridoxine + Oxygen <=> Pyridoxal + Hydrogen peroxide (R01711, EC 1.4.3.5). Catalysed by pyridoxamine 5'-phosphate oxidase: pdxH.
  L-Homoserine <=> O-Phospho-L-homoserine. ATP + L-Homoserine <=> ADP + O-Phospho-L-homoserine (R01771, EC 2.7.1.39). Catalysed by homoserine kinase type II: thrB (BAV2281).
  O-Phospho-L-homoserine <=> L-Threonine. O-Phospho-L-homoserine + H2O <=> L-Threonine + Orthophosphate (R01466, EC 4.2.3.1). Catalysed by threonine synthase: thrC (BAV2162).
  L-Threonine <=> Glycine. L-Threonine <=> Glycine + Acetaldehyde (R00751, EC 4.1.2.48). Catalysed by threonine aldolase: ltaE (BAV1150).
  L-Homoserine <=> L-Aspartate 4-semialdehyde. L-Homoserine + NAD+ <=> L-Aspartate 4-semialdehyde + NADH + H+ (R01773, EC 1.1.1.3). Catalysed by homoserine dehydrogenase: hom (BAV2163).
  L-Homoserine <=> L-Aspartate 4-semialdehyde. L-Homoserine + NADP+ <=> L-Aspartate 4-semialdehyde + NADPH + H+ (R01775, EC 1.1.1.3). Catalysed by homoserine dehydrogenase: hom.
  L-Homoserine <=> O-Succinyl-L-homoserine. Succinyl-CoA + L-Homoserine <=> CoA + O-Succinyl-L-homoserine (R01777, EC 2.3.1.46). Catalysed by homoserine O-acetyltransferase/O-succinyltransferase: metX (BAV3187).
  3-Hydroxy-9,10-secoandrosta-1,3,5(10)-triene-9,17-dione <=> 3,4-Dihydroxy-9,10-secoandrosta-1,3,5(10)-triene-9,17-dione. 3-Hydroxy-9,10-secoandrosta-1,3,5(10)-triene-9,17-dione + Reduced FMN + Oxygen <=> 3,4-Dihydroxy-9,10-secoandrosta-1,3,5(10)-triene-9,17-dione + FMN + H2O (R09819, EC 1.14.14.12). Catalysed by 3-hydroxy-9,10-secoandrosta-1,3,5(10)-triene-9,17-dione monooxygenase: BAV0595.
  (S)-Lactate <=> Pyruvate. (S)-Lactate + NAD+ <=> Pyruvate + NADH + H+ (R00703, EC 1.1.1.27). Catalysed by L-lactate dehydrogenase: ldh (BAV3171).
  2,4-Diketo-3-deoxy-L-fuconate <=> (S)-Lactate. 2,4-Diketo-3-deoxy-L-fuconate + H2O <=> (S)-Lactate + Pyruvate (R10691, EC 3.7.1.26). Catalysed by 2,4-didehydro-3-deoxy-L-rhamnonate hydrolase: BAV0555.
  N-Succinyl-LL-2,6-diaminoheptanedioate <=> LL-2,6-Diaminoheptanedioate. N-Succinyl-LL-2,6-diaminoheptanedioate + H2O <=> Succinate + LL-2,6-Diaminoheptanedioate (R02734, EC 3.5.1.18). Catalysed by succinyl-diaminopimelate desuccinylase: dapE (BAV1420).
  LL-2,6-Diaminoheptanedioate <=> meso-2,6-Diaminoheptanedioate (R02735, EC 5.1.1.7). Catalysed by diaminopimelate epimerase: dapF (BAV0155).
  meso-2,6-Diaminoheptanedioate <=> L-Lysine. meso-2,6-Diaminoheptanedioate <=> L-Lysine + CO2 (R00451, EC 4.1.1.20). Catalysed by diaminopimelate decarboxylase: lysA (BAV0070).
  3-Hydroxy-3-(4-methylpent-3-en-1-yl)glutaryl-CoA <=> 7-Methyl-3-oxo-6-octenoyl-CoA. 3-Hydroxy-3-(4-methylpent-3-en-1-yl)glutaryl-CoA <=> 7-Methyl-3-oxo-6-octenoyl-CoA + Acetate (R08090, EC 4.1.3.4). Catalysed by hydroxymethylglutaryl-CoA lyase: hmgcL (BAV0197).
  7-Methyl-3-oxo-6-octenoyl-CoA <=> 5-Methylhex-4-enoyl-CoA + Acetyl-CoA. 7-Methyl-3-oxo-6-octenoyl-CoA + CoA <=> 5-Methylhex-4-enoyl-CoA + Acetyl-CoA (R08091, EC 2.3.1.16). Catalysed by acetyl-CoA acyltransferase: BAV2554.
  (2E)-5-Methylhexa-2,4-dienoyl-CoA <=> 3-Hydroxy-5-methylhex-4-enoyl-CoA. (2E)-5-Methylhexa-2,4-dienoyl-CoA + H2O <=> 3-Hydroxy-5-methylhex-4-enoyl-CoA (R08093, EC 4.2.1.17). Catalysed by enoyl-CoA hydratase: BAV3222.
  5-Methyl-3-oxo-4-hexenoyl-CoA <=> 3-Methylcrotonyl-CoA. 5-Methyl-3-oxo-4-hexenoyl-CoA + CoA <=> 3-Methylcrotonyl-CoA + Acetyl-CoA (R08095, EC 2.3.1.16). Catalysed by acetyl-CoA acyltransferase: BAV2554.
  Chloranil <=> Tetrachlorohydroquinone. Tetrachlorohydroquinone + NAD+ <=> Chloranil + NADH + H+ (R11585, EC 1.1.1.404). Catalysed by tetrachlorobenzoquinone reductase: BAV0615.
  O-Phospho-L-serine <=> 3-Phosphonooxypyruvate. O-Phospho-L-serine + 2-Oxoglutarate <=> 3-Phosphonooxypyruvate + L-Glutamate (R04173, EC 2.6.1.52). Catalysed by phosphoserine aminotransferase: serC (BAV1348).
  2,3,4,5-Tetrahydrodipicolinate <=> (2S,4S)-4-Hydroxy-2,3,4,5-tetrahydrodipicolinate. 2,3,4,5-Tetrahydrodipicolinate + NAD+ + H2O <=> (2S,4S)-4-Hydroxy-2,3,4,5-tetrahydrodipicolinate + NADH + H+ (R04198, EC 1.17.1.8). Catalysed by 4-hydroxy-tetrahydrodipicolinate reductase: dapB (BAV2726).
  2,3,4,5-Tetrahydrodipicolinate <=> (2S,4S)-4-Hydroxy-2,3,4,5-tetrahydrodipicolinate. 2,3,4,5-Tetrahydrodipicolinate + NADP+ + H2O <=> (2S,4S)-4-Hydroxy-2,3,4,5-tetrahydrodipicolinate + NADPH + H+ (R04199, EC 1.17.1.8). Catalysed by 4-hydroxy-tetrahydrodipicolinate reductase: dapB.
  Protoanemonin <=> cis-Acetylacrylate. Protoanemonin + H2O <=> cis-Acetylacrylate (R05510, EC 3.1.1.45). Catalysed by carboxymethylenebutenolidase: clcD (BAV2386).
  2,3,4,5-Tetrahydrodipicolinate <=> N-Succinyl-2-L-amino-6-oxoheptanedioate. Succinyl-CoA + 2,3,4,5-Tetrahydrodipicolinate + H2O <=> CoA + N-Succinyl-2-L-amino-6-oxoheptanedioate (R04365, EC 2.3.1.117). Catalysed by 2,3,4,5-tetrahydropyridine-2,6-dicarboxylate N-succinyltransferase: dapD (BAV1421).
  N-Succinyl-LL-2,6-diaminoheptanedioate <=> N-Succinyl-2-L-amino-6-oxoheptanedioate. N-Succinyl-LL-2,6-diaminoheptanedioate + 2-Oxoglutarate <=> N-Succinyl-2-L-amino-6-oxoheptanedioate + L-Glutamate (R04475, EC 2.6.1.17). Catalysed by acetylornithine/N-succinyldiaminopimelate aminotransferase: argD (BAV2111), argM (BAV3374); N-succinyldiaminopimelate aminotransferase: dapC (BAV1422).
  cis-4-Carboxymethylenebut-2-en-4-olide <=> 2-Maleylacetate. cis-4-Carboxymethylenebut-2-en-4-olide + H2O <=> 2-Maleylacetate (R03893, EC 3.1.1.45). Catalysed by carboxymethylenebutenolidase: clcD.
  trans-3-Chloro-2-propene-1-ol <=> trans-3-Chloroallyl aldehyde. trans-3-Chloro-2-propene-1-ol + NAD+ <=> trans-3-Chloroallyl aldehyde + NADH + H+ (R05233, EC 1.1.1.1). Catalysed by S-(hydroxymethyl)glutathione dehydrogenase / alcohol dehydrogenase: adhC; alcohol dehydrogenase, propanol-preferring: BAV0490.
  cis-3-Chloro-2-propene-1-ol <=> cis-3-Chloroallyl aldehyde. cis-3-Chloro-2-propene-1-ol + NAD+ <=> cis-3-Chloroallyl aldehyde + NADH + H+ (R05234, EC 1.1.1.1). Catalysed by S-(hydroxymethyl)glutathione dehydrogenase / alcohol dehydrogenase: adhC; alcohol dehydrogenase, propanol-preferring: BAV0490.
  4-Hydroxyphthalate <=> 3-Hydroxybenzoate. 4-Hydroxyphthalate <=> 3-Hydroxybenzoate + CO2 (R05375, EC 4.1.1.55). Catalysed by 4,5-dihydroxyphthalate decarboxylase: phtD, BAV2739.
  2-Aminophenol <=> 2-Aminomuconate semialdehyde. 2-Aminophenol + Oxygen <=> 2-Aminomuconate semialdehyde (R05405, EC 1.13.11.74). Catalysed by 2-aminophenol/2-amino-5-chlorophenol 1,6-dioxygenase subunit alpha: amnA (BAV0551); 2-aminophenol/2-amino-5-chlorophenol 1,6-dioxygenase subunit beta: amnB (BAV0550).
  Benzoylacetyl-CoA <=> Benzoyl-CoA. Benzoylacetyl-CoA + CoA <=> Benzoyl-CoA + Acetyl-CoA (R05506, EC 2.3.1.16). Catalysed by acetyl-CoA acyltransferase: BAV2554.
  3-(3-Hydroxyphenyl)propanoic acid <=> 3-(2,3-Dihydroxyphenyl)propanoate. 3-(3-Hydroxyphenyl)propanoic acid + Oxygen + NADH + H+ <=> 3-(2,3-Dihydroxyphenyl)propanoate + H2O + NAD+ (R06786, EC 1.14.13.127). Catalysed by 3-(3-hydroxy-phenyl)propionate hydroxylase: BAV0531, BAV3126.
  Phenylpropanoate <=> cis-3-(Carboxy-ethyl)-3,5-cyclo-hexadiene-1,2-diol. Phenylpropanoate + Oxygen + NADH + H+ <=> cis-3-(Carboxy-ethyl)-3,5-cyclo-hexadiene-1,2-diol + NAD+ (R06782, EC 1.14.12.19). Catalysed by 3-phenylpropionate/trans-cinnamate dioxygenase ferredoxin reductase component: BAV0660, BAV1582, BAV2072; 3-phenylpropionate/trans-cinnamate dioxygenase ferredoxin component: BAV1581.
  cis-2-Chloro-4-carboxymethylenebut-2-en-1,4-olide <=> 2-Chloromaleylacetate. cis-2-Chloro-4-carboxymethylenebut-2-en-1,4-olide + H2O <=> 2-Chloromaleylacetate (R05511, EC 3.1.1.45). Catalysed by carboxymethylenebutenolidase: clcD.
  trans-4-Carboxymethylenebut-2-en-4-olide <=> 2-Maleylacetate. trans-4-Carboxymethylenebut-2-en-4-olide + H2O <=> 2-Maleylacetate (R06838, EC 3.1.1.45). Catalysed by carboxymethylenebutenolidase: clcD.
  1-Carboxybiuret <=> Urea-1,3-dicarboxylate. 1-Carboxybiuret + H2O <=> Urea-1,3-dicarboxylate + Ammonia (R12333, EC 3.5.1.131). Catalysed by 1-carboxybiuret hydrolase: BAV2584.
  Urea-1-carboxylate <=> CO2. Urea-1-carboxylate + H2O <=> 2 CO2 + 2 Ammonia (R00005, EC 3.5.1.54). Catalysed by allophanate hydrolase: BAV0804.
  Trimethylamine N-oxide <=> Trimethylamine. Trimethylamine + NADPH + H+ + Oxygen <=> Trimethylamine N-oxide + NADP+ + H2O (R05623, EC 1.14.13.148). Catalysed by trimethylamine monooxygenase: BAV1821.
  2,5-Dichloro-carboxymethylenebut-2-en-4-olide <=> 2,5-Dichloro-4-oxohex-2-enedioate. 2,5-Dichloro-carboxymethylenebut-2-en-4-olide + H2O <=> 2,5-Dichloro-4-oxohex-2-enedioate (R06835, EC 3.1.1.45). Catalysed by carboxymethylenebutenolidase: clcD.
  4-Hydroxyphenacyl alcohol <=> 4-Hydroxybenzoate. 4-Hydroxyphenacyl alcohol + Oxygen <=> 4-Hydroxybenzoate + Formate (R01305, EC 1.13.11.41). Catalysed by 2,4'-dihydroxyacetophenone dioxygenase: dad (BAV0487).
  1-Hydroxymethylnaphthalene <=> 1-Naphthaldehyde. 1-Hydroxymethylnaphthalene + NAD+ <=> 1-Naphthaldehyde + NADH + H+ (R06917, EC 1.1.1.1). Catalysed by S-(hydroxymethyl)glutathione dehydrogenase / alcohol dehydrogenase: adhC; alcohol dehydrogenase, propanol-preferring: BAV0490.
  (2-Naphthyl)methanol <=> 2-Naphthaldehyde. (2-Naphthyl)methanol + NAD+ <=> 2-Naphthaldehyde + NADH + H+ (R06927, EC 1.1.1.1). Catalysed by S-(hydroxymethyl)glutathione dehydrogenase / alcohol dehydrogenase: adhC; alcohol dehydrogenase, propanol-preferring: BAV0490.
  2-Phenylacetamide <=> Phenylacetic acid. 2-Phenylacetamide + H2O <=> Phenylacetic acid + Ammonia (R02540, EC 3.5.1.4). Catalysed by amidase: BAV0996, BAV2498.
  Benzamide <=> Benzoate. Benzamide + H2O <=> Benzoate + Ammonia (R05590, EC 3.5.1.4). Catalysed by amidase: BAV0996, BAV2498.
  Trinitrotoluene <=> 4-Hydroxylamino-2,6-dinitrotoluene. Trinitrotoluene + 2 NADPH + 2 H+ <=> 4-Hydroxylamino-2,6-dinitrotoluene + 2 NADP+ + H2O (R08014, EC 1.-.-.-). Catalysed by N-ethylmaleimide reductase: morB (BAV2556).
  Trinitrotoluene <=> 4-Hydroxylamino-2,6-dinitrotoluene. Trinitrotoluene + 2 NADH + 2 H+ <=> 4-Hydroxylamino-2,6-dinitrotoluene + 2 NAD+ + H2O (R08017, EC 1.-.-.-). Catalysed by N-ethylmaleimide reductase: morB.
  Trinitrotoluene <=> 2-Hydroxylamino-4,6-dinitrotoluene. Trinitrotoluene + 2 NADH + 2 H+ <=> 2-Hydroxylamino-4,6-dinitrotoluene + 2 NAD+ + H2O (R08042, EC 1.-.-.-). Catalysed by N-ethylmaleimide reductase: morB.
  5-Fluoromuconolactone <=> 2-Maleylacetate. 5-Fluoromuconolactone + H2O <=> 2-Maleylacetate + Hydrofluoric acid (R08120, EC 3.1.1.45). Catalysed by carboxymethylenebutenolidase: clcD.
  4-Fluoromuconolactone <=> 2-Maleylacetate. 4-Fluoromuconolactone + H2O <=> 2-Maleylacetate + Hydrofluoric acid (R08121, EC 3.1.1.45). Catalysed by carboxymethylenebutenolidase: clcD.
  2,3,5-Trichlorodienelactone <=> 2,3,5-Trichloromaleylacetate. 2,3,5-Trichlorodienelactone + H2O <=> 2,3,5-Trichloromaleylacetate (R09136, EC 3.1.1.45). Catalysed by carboxymethylenebutenolidase: clcD.
  3-Chloro-2-methyldienelactone <=> 3-Chloro-2-methylmaleylacetate. 3-Chloro-2-methyldienelactone + H2O <=> 3-Chloro-2-methylmaleylacetate (R09220, EC 3.1.1.45). Catalysed by carboxymethylenebutenolidase: clcD.
  2-Chloro-5-methyl-cis-dienelactone <=> 2-Chloro-5-methylmaleylacetate. 2-Chloro-5-methyl-cis-dienelactone + H2O <=> 2-Chloro-5-methylmaleylacetate (R09222, EC 3.1.1.45). Catalysed by carboxymethylenebutenolidase: clcD.
  5,5'-Dehydrodivanillate <=> 2,2',3-Trihydroxy-3'-methoxy-5,5'-dicarboxybiphenyl. 5,5'-Dehydrodivanillate + Oxygen + NADPH + H+ <=> 2,2',3-Trihydroxy-3'-methoxy-5,5'-dicarboxybiphenyl + NADP+ + H2O + Formaldehyde (R09275). Catalysed by 5,5'-dehydrodivanillate O-demethylase oxygenase subunit: BAV0609.
  Ethanol <=> Acetaldehyde. Ethanol + Ubiquinone <=> Acetaldehyde + Ubiquinol (R09479, EC 1.1.5.5). Catalysed by alcohol dehydrogenase (quinone), cytochrome c subunit: adhB, BAV3247.
  Methanesulfonic acid <=> Sulfite. Methanesulfonic acid + Reduced FMN + Oxygen <=> FMN + Sulfite + H2O + Formaldehyde (R10206, EC 1.14.14.34, 1.14.14.5). Catalysed by FMN reductase: ssuE (BAV1843).
  2-Furoyl-CoA <=> S-(5-Hydroxy-2-furoyl)-CoA. 2-Furoyl-CoA + Acceptor + H2O <=> S-(5-Hydroxy-2-furoyl)-CoA + Reduced acceptor (R02987, EC 1.3.99.8). Catalysed by 2-furoyl-CoA dehydrogenase 2Fe-2S iron sulfur subunit: cutS (BAV2737).
  2-Aminoethylphosphonate <=> Phosphonoacetaldehyde. 2-Aminoethylphosphonate + Oxygen + H2O <=> Phosphonoacetaldehyde + Ammonia + Hydrogen peroxide (R13389, EC 1.5.3.27). Catalysed by 2-(methylaminoethyl)phosphonate oxidase: BAV1194.
  3,24-Dioxocholest-4-en-26-oyl-CoA <=> 3-Oxochol-4-en-24-oyl-CoA. 3,24-Dioxocholest-4-en-26-oyl-CoA + CoA <=> 3-Oxochol-4-en-24-oyl-CoA + Propanoyl-CoA (R13467, EC 2.3.1.16). Catalysed by acetyl-CoA acyltransferase: BAV2554.
  3,22-Dioxochol-4-en-24-oyl-CoA <=> 3-Oxopregnene-20-carboxyl-CoA. 3,22-Dioxochol-4-en-24-oyl-CoA + CoA <=> 3-Oxopregnene-20-carboxyl-CoA + Acetyl-CoA (R13471, EC 2.3.1.16). Catalysed by acetyl-CoA acyltransferase: BAV2554.
  3-[(3aS,4S,5R,7aS)-5-Hydroxy-7a-methyl-1-oxooctahydro-1H-inden-4-yl]-3-oxopropanoyl-CoA <=> (3aS,4S,5R,7aS)-5-Hydroxy-7a-methyl-1-oxooctahydro-1H-indene-4-carboxyl-CoA + Acetyl-CoA. 3-[(3aS,4S,5R,7aS)-5-Hydroxy-7a-methyl-1-oxooctahydro-1H-inden-4-yl]-3-oxopropanoyl-CoA + CoA <=> (3aS,4S,5R,7aS)-5-Hydroxy-7a-methyl-1-oxooctahydro-1H-indene-4-carboxyl-CoA + Acetyl-CoA (R13479, EC 2.3.1.16). Catalysed by acetyl-CoA acyltransferase: BAV2554.
  9-Carboxy-6-methyl-3,7-dioxononanoyl-CoA <=> 7-Carboxy-4-methyl-5-oxoheptanoyl-CoA. 9-Carboxy-6-methyl-3,7-dioxononanoyl-CoA + CoA <=> 7-Carboxy-4-methyl-5-oxoheptanoyl-CoA + Acetyl-CoA (R13483, EC 2.3.1.16). Catalysed by acetyl-CoA acyltransferase: BAV2554.
  Guanidine <=> Carboxyguanidine. ATP + Guanidine + HCO3- <=> ADP + Orthophosphate + Carboxyguanidine (R13626, EC 6.3.4.26). Catalysed by urea/guanidine carboxylase: BAV3298.

Other genes on the map
  fdx (BAV1513): ferredoxin, 2Fe-2S [K04755]

Modules complete in this genome
  Ectoine biosynthesis, aspartate => ectoine (M00033)
  Pentose phosphate pathway, non-oxidative phase, fructose-6P => ribose-5P (M00007)
  Nicotinate degradation, nicotinate => fumarate (M00622)
  Phosphate acetyltransferase-acetate kinase pathway, acetyl-CoA => acetate (M00579)
  CAM (Crassulacean acid metabolism), dark (M00168)
  Methylcitrate cycle (M00982)

Related pathways
  Glycolysis / Gluconeogenesis; Citrate cycle (TCA cycle); Pentose phosphate pathway; Fructose and mannose metabolism; Purine metabolism; Glycine, serine and threonine metabolism; Lysine biosynthesis; Lysine degradation; Tyrosine metabolism; Phenylalanine metabolism; Chlorocyclohexane and chlorobenzene degradation; Benzoate degradation; Fluorobenzoate degradation; Inositol phosphate metabolism; Pyruvate metabolism; Dioxin degradation; Xylene degradation; Toluene degradation; Polycyclic aromatic hydrocarbon degradation; Chloroalkane and chloroalkene degradation; Naphthalene degradation; Aminobenzoate degradation; Glyoxylate and dicarboxylate metabolism; Nitrotoluene degradation; Styrene degradation; Methane metabolism; Carbon fixation by Calvin cycle; Other carbon fixation pathways; Vitamin B6 metabolism; Nicotinate and nicotinamide metabolism; Atrazine degradation; Pinene, camphor and geraniol degradation; Nitrogen metabolism; Sulfur metabolism; Caprolactam degradation
